Valine, leucine and isoleucine degradation - Methylobacterium sp. NI91
KEGG pathway meni00280
Organism: Methylobacterium sp. NI91 (Prokaryotes > Bacteria > Alphaproteobacteria > Methylobacterium)
Derived from the reference map by orthology, which does not show that the pathway is active here.
Class: Metabolism > Amino acid metabolism

[Propanoyl-CoA metabolism, propanoyl-CoA => succinyl-CoA (module M00741, complete in this genome)]
Step 1: Propanoyl-CoA => (S)-Methylmalonyl-CoA. ATP + Propanoyl-CoA + HCO3- <=> ADP + Orthophosphate + (S)-Methylmalonyl-CoA (R01859, EC 6.4.1.3). Catalysed by propionyl-CoA carboxylase alpha subunit: GU700_13725; propionyl-CoA carboxylase beta subunit: GU700_01510.
Step 2: (S)-Methylmalonyl-CoA <=> (R)-Methylmalonyl-CoA. (R)-Methylmalonyl-CoA <=> (S)-Methylmalonyl-CoA (R02765, EC 5.1.99.1). Catalysed by methylmalonyl-CoA/ethylmalonyl-CoA epimerase: mce (GU700_04730).
Step 3: (R)-Methylmalonyl-CoA <=> Succinyl-CoA (R00833, EC 5.4.99.2). Catalysed by methylmalonyl-CoA mutase: GU700_10850, scpA (GU700_24050).

[Further reactions]
L-Leucine <=> 4-Methyl-2-oxopentanoate. L-Leucine + 2-Oxoglutarate <=> 4-Methyl-2-oxopentanoate + L-Glutamate (R01090, EC 2.6.1.42). Catalysed by branched-chain amino acid aminotransferase: GU700_11610, GU700_19265.
Enzyme N6-(dihydrolipoyl)lysine => Enzyme N6-(lipoyl)lysine. Enzyme N6-(dihydrolipoyl)lysine + NAD+ <=> Enzyme N6-(lipoyl)lysine + NADH + H+ (R07618, EC 1.8.1.4). Catalysed by dihydrolipoyl dehydrogenase: GU700_07350, lpdA (GU700_12760), GU700_20125.
2-Methylbut-2-enoyl-CoA => (2S,3S)-3-Hydroxy-2-methylbutanoyl-CoA. (2S,3S)-3-Hydroxy-2-methylbutanoyl-CoA <=> 2-Methylbut-2-enoyl-CoA + H2O (R04204, EC 4.2.1.17). Catalysed by 3-hydroxyacyl-CoA dehydrogenase / enoyl-CoA hydratase / 3-hydroxybutyryl-CoA epimerase: GU700_14965.
(2S,3S)-3-Hydroxy-2-methylbutanoyl-CoA <=> 2-Methylacetoacetyl-CoA. (2S,3S)-3-Hydroxy-2-methylbutanoyl-CoA + NAD+ <=> 2-Methylacetoacetyl-CoA + NADH + H+ (R04203, EC 1.1.1.35). Catalysed by 3-hydroxyacyl-CoA dehydrogenase / enoyl-CoA hydratase / 3-hydroxybutyryl-CoA epimerase: GU700_14965.
Acetyl-CoA <=> Acetoacetyl-CoA. 2 Acetyl-CoA <=> CoA + Acetoacetyl-CoA (R00238, EC 2.3.1.9). Catalysed by acetyl-CoA C-acetyltransferase: GU700_14980, GU700_16050.
2-Methylprop-2-enoyl-CoA => (S)-3-Hydroxyisobutyryl-CoA. 2-Methylprop-2-enoyl-CoA + H2O <=> (S)-3-Hydroxyisobutyryl-CoA (R04224, EC 4.2.1.17). Catalysed by 3-hydroxyacyl-CoA dehydrogenase / enoyl-CoA hydratase / 3-hydroxybutyryl-CoA epimerase: GU700_14965.
(S)-3-Hydroxyisobutyrate <=> (S)-Methylmalonate semialdehyde. (S)-3-Hydroxyisobutyrate + NAD+ <=> (S)-Methylmalonate semialdehyde + NADH + H+ (R05066, EC 1.1.1.31). Catalysed by 3-hydroxyisobutyrate dehydrogenase: GU700_12040.
Methylmalonate => (R)-Methylmalonyl-CoA. Methylmalonate + CoA + ATP <=> (R)-Methylmalonyl-CoA + AMP + Diphosphate (R03383, EC 6.2.1.-). Catalysed by malonyl-CoA/methylmalonyl-CoA synthetase: GU700_03685.
3-Methylcrotonyl-CoA <=> 3-Hydroxyisovaleryl-CoA. 3-Hydroxyisovaleryl-CoA <=> 3-Methylcrotonyl-CoA + H2O (R04137, EC 4.2.1.17). Catalysed by 3-hydroxyacyl-CoA dehydrogenase / enoyl-CoA hydratase / 3-hydroxybutyryl-CoA epimerase: GU700_14965.
Acetoacetate <=> Acetoacetyl-CoA. Succinyl-CoA + Acetoacetate <=> Succinate + Acetoacetyl-CoA (R00410, EC 2.8.3.5). Catalysed by 3-oxoacid CoA-transferase subunit A: GU700_13365; 3-oxoacid CoA-transferase subunit B: GU700_13370.
L-Valine <=> 3-Methyl-2-oxobutanoic acid. L-Valine + 2-Oxoglutarate <=> 3-Methyl-2-oxobutanoic acid + L-Glutamate (R01214, EC 2.6.1.42). Catalysed by branched-chain amino acid aminotransferase: GU700_11610, GU700_19265.
L-Isoleucine <=> (S)-3-Methyl-2-oxopentanoic acid. L-Isoleucine + 2-Oxoglutarate <=> (S)-3-Methyl-2-oxopentanoic acid + L-Glutamate (R02199, EC 2.6.1.42). Catalysed by branched-chain amino acid aminotransferase: GU700_11610, GU700_19265.

[Compounds on the reference map, across all species]
Acetyl-CoA; Thiamin diphosphate; Succinyl-CoA; Propanoyl-CoA; L-Leucine; 3-Methyl-2-oxobutanoic acid; Acetoacetate; L-Valine; 4-Methyl-2-oxopentanoate; Acetoacetyl-CoA; 2-Methyl-3-oxopropanoate; (S)-3-Hydroxy-3-methylglutaryl-CoA; L-Isoleucine; 2-Methylpropanoyl-CoA; (S)-3-Methyl-2-oxopentanoic acid; (S)-Methylmalonyl-CoA; (R)-3-Amino-2-methylpropanoate; (R)-Methylmalonyl-CoA; Methylmalonate; 3-Methylbutanoyl-CoA; 3-Methylcrotonyl-CoA; 3-Methylglutaconyl-CoA; L-3-Aminoisobutanoate; 2-Methylacetoacetyl-CoA; 2-Methylbut-2-enoyl-CoA; 2-Methylprop-2-enoyl-CoA; (2S,3S)-3-Hydroxy-2-methylbutanoyl-CoA; Branched chain fatty acid; 3-Hydroxyisovaleryl-CoA; (S)-3-Hydroxyisobutyryl-CoA; (S)-3-Hydroxyisobutyrate; (S)-Methylmalonate semialdehyde; Enzyme N6-(lipoyl)lysine; Enzyme N6-(dihydrolipoyl)lysine; 3-Methyl-1-hydroxybutyl-ThPP; [Dihydrolipoyllysine-residue (2-methylpropanoyl)transferase] S-(3-methylbutanoyl)dihydrolipoyllysine; 2-Methyl-1-hydroxypropyl-ThPP; [Dihydrolipoyllysine-residue (2-methylpropanoyl)transferase] S-(2-methylpropanoyl)dihydrolipoyllysine; 2-Methyl-1-hydroxybutyl-ThPP; [Dihydrolipoyllysine-residue (2-methylpropanoyl)transferase] S-(2-methylbutanoyl)dihydrolipoyllysine; (S)-2-Methylbutanoyl-CoA; 3-Hydroxyisovalerate

[Modules complete in this genome]
Propanoyl-CoA metabolism, propanoyl-CoA => succinyl-CoA (M00741)

[Related pathways]
Citrate cycle (TCA cycle); Pyrimidine metabolism; Valine, leucine and isoleucine biosynthesis; Propanoate metabolism; Terpenoid backbone biosynthesis
